One subsystem of AGORA2 Yersinia enterocolitica subsp palearctica YO527, a genome-scale metabolic model of Yersinia enterocolitica subsp palearctica YO527, version 2.01: 6 reactions and 10 genes.

1. 4 Hydroxybenzaldehyde NADP oxidoreductase
   4-Hydroxybenzaldehyde (iJN746) + H2O + NADP+ => 4-hydroxybenzoate + 2 H+ + NADPH  (cytosol)
   Genes: WP_005157070.1

2. 4 hydroxybenzoate carboxy lyase phenol forming
   4-hydroxybenzoate + H+ <=> CO2 + Phenol  (cytosol)
   Genes: WP_023160155.1 or YEPO527_RS21125

3. 4-Nitrophenyl phosphate phosphohydrolase, EC 3.1.3.1, 3.1.3.2, 3.1.3.41
   4-nitrophenyl phosphate(2-) + H2O => H+ + phosphate + 4-Hydroxynitrobenzene, p-Nitrophenol  (cytosol)
   Genes: (WP_038892904.1 or YEPO527_RS18240 or YEPO527_RS09575) or WP_013650658.1

4. ATP:anthranilate N-adenylyltransferase
   anthranilate + ATP <=> N-Adenylylanthranilate + Diphosphate  (cytosol)
   Genes: YEPO527_RS07090

5. Acylamide aminohydrolase, EC 3.5.1.4
   Benzamide + H2O => benzoate + Ammonium  (cytosol)
   Genes: YEPO527_RS00135

6. Dihydrophloroglucinol hydrolase
   Dihydrophloroglucinol + H2O <=> 3-Hydroxy-5-oxohexanoate + H+  (cytosol)
   Genes: YEPO527_RS02785

Genes: WP_005157070.1, WP_023160155.1, YEPO527_RS21125, WP_038892904.1, YEPO527_RS18240, YEPO527_RS09575, WP_013650658.1, YEPO527_RS07090, YEPO527_RS00135, YEPO527_RS02785

Subsystem: Aminobenzoate degradation